Generic genome-scale metabolic model of Homo sapiens (QuantitativeBiology/ai-hackathon-humangem): Propanoate metabolism
Organism: Homo sapiens
25 reactions and 31 genes.

1. 3-Hydroxypropionate Dehydrogenase, EC 1.1.1.59
   hydracrylate + NAD+ ⇌ 3-oxopropanoate + H+ + NADH  (cytosol)
   Evidence: PMID 4507604

2. Propanoate:CoA ligase (AMP-forming), EC 6.2.1.17, 6.2.1.1, 3.1.2.2
   ATP + CoA + propanoate → AMP + PPi + propanoyl-CoA  (cytosol)
   Genes: ACSS3 or ACSS2 or ACSS1
   Evidence: PMID 11013297, 11013297, 10843999, 11150295, 1924964, 2009071, 7341659

3. Propionyladenylate:CoA propionyltransferase, EC 6.2.1.17, 6.2.1.1
   AMP + H+ + propanoyl-CoA ⇌ CoA + propinol adenylate  (cytosol)
   Genes: ACSS3 or ACSS2 or ACSS1
   Evidence: PMID 10843999, 1924964, 2009071, 2884217, 7341659

4. OAA to 2-methylcitrate conversion
   H2O + OAA + propanoyl-CoA → 2-methylcitrate + CoA + H+  (cytosol)

5. Propanoate:CoA ligase (AMP-forming), EC 6.2.1.17
   ATP + CoA + propanoate → AMP + PPi + propanoyl-CoA  (mitochondria)
   Genes: ACSS3 or ACSS2 or ACSS1
   Evidence: PMID 10843999, 11150295, 1924964, 2009071, 7341659

6. medium-chain acyl-CoA dehydrogenase (propanoyl-CoA), EC 1.3.8.7, 1.3.8.8, 1.3.8.9
   FAD + propanoyl-CoA → acrylyl-CoA + FADH2  (mitochondria)
   Genes: ACADS or ACADSB
   Evidence: PMID 10502673, 3597357, 4062874

7. Formation of 2-Methyl-3-Oxo-Valeryl Coa, EC 2.3.1.9
   2 propanoyl-CoA ⇌ CoA + 2-methyl-3-oxo-valeryl-CoA  (mitochondria)
   Genes: ACAT1

8. Formation of 2-Methyl-3-Oxo-Valerate
   H2O + 2-methyl-3-oxo-valeryl-CoA → CoA + H+ + 2-Methyl-3-Oxo-Valerate  (mitochondria)

9. malonyl-CoA carboxy-lyase (acetyl-CoA-forming), EC 4.1.1.9
   H+ + malonyl-CoA → acetyl-CoA + CO2  (cytosol)
   Genes: MLYCD
   Evidence: PMID 101148, 10455107, 15003260, 4180063, 4731972, 5578610, 9869665

10. malonyl-CoA carboxy-lyase (acetyl-CoA-forming), EC 4.1.1.9
   H+ + malonyl-CoA → acetyl-CoA + CO2  (mitochondria)
   Genes: MLYCD
   Evidence: PMID 101148, 10455107, 15003260, 4180063, 4731972, 5578610, 9869665

11. malonyl-CoA carboxy-lyase (acetyl-CoA-forming), EC 4.1.1.9
   H+ + malonyl-CoA → acetyl-CoA + CO2  (peroxisome)
   Genes: MLYCD
   Evidence: PMID 101148, 10455107, 15003260, 4180063, 4731972, 5578610, 9869665

12. ATP:propanoate adenylyltransferase, EC 6.2.1.1, 6.2.1.17
   ATP + H+ + propanoate → PPi + propinol adenylate  (cytosol)
   Genes: ACSS3 or ACSS2 or ACSS1
   Evidence: PMID 10843999, 1924964, 2009071, 2884217, 7341659

13. ATP:propanoate adenylyltransferase, EC 6.2.1.1, 6.2.1.17
   ATP + H+ + propanoate → PPi + propinol adenylate  (mitochondria)
   Genes: ACSS3 or ACSS2 or ACSS1
   Evidence: PMID 10843999, 1924964, 2009071, 2884217, 7341659

14. Acetoacetate carboxy-lyase (acetone-forming)
   acetoacetate + H+ → acetone + CO2  (mitochondria)
   Evidence: PMID 4076528, 4624981, 963888, 12726989
   Note: Acetoacetate decarboxylates non-enzymatically; no mammalian acetoacetate decarboxylase gene is known (PMID:12726989). A weak activity attributed to serum albumin was reported (PMID:4624981, PMID:963888).

15. 3-hydroxyisobutyryl-CoA hydrolase (3-hydroxypropionyl-CoA), EC 3.1.2.4
   3-hydroxypropionyl-CoA + H2O → CoA + H+ + hydracrylate  (mitochondria)
   Genes: HIBCH
   Evidence: PMID 10989434, 8188708, 8824301

16. 3-hydroxypropanoate:NAD+ oxidoreductase, EC 1.1.1.59
   hydracrylate + NAD+ → 3-oxopropanoate + H+ + NADH  (mitochondria)
   Evidence: PMID 13672942

17. 3-Oxopropanoate:NAD+ oxidoreductase (decarboxylating, CoA-acetylating), EC 1.2.1.18, 1.2.1.27
   3-oxopropanoate + CoA + NAD+ → acetyl-CoA + CO2 + NADH  (mitochondria)
   Genes: ALDH6A1
   Evidence: PMID 10989432, 1527093, 2768248, 4285894

18. 3-oxopropionyl-CoA:NAD+ oxidoreductase
   2 H+ + malonyl-CoA + NADPH ⇌ H2O + NADP+ + 3-oxopropionyl-CoA  (mitochondria)

19. 3-hydroxypropionyl-CoA:NADP+ oxidoreductase, EC 1.1.1.-
   3-hydroxypropionyl-CoA + NADP+ ⇌ H+ + NADPH + 3-oxopropionyl-CoA  (mitochondria)
   Genes: DHRS2 or HTATIP2 or MDH1B or RDH12 or CBR4 or CTBP1 or BDH2 or HSD11B1L or SDR9C7 or SDR42E2 or SDR42E1 or WWOX or ADH5 or AKR1B10 or HSD17B11 or AKR1C4 or HSD17B8 or AKR1B15 or RDH14

20. acetate-CoA ligase (adp-forming), EC 6.2.1.13
   ATP + CoA + propanoate → ADP + Pi + propanoyl-CoA  (cytosol)
   Genes: ACSS2
   Evidence: PMID 10843999

21. 2-Methylisocitrate Dehydratase, EC 4.2.1.99
   H2O + (Z)-But-2-Ene-1,2,3-Tricarboxylate ⇌ (2S,3R)-3-Hydroxybutane-1,2,3-Tricarboxylate  (cytosol)
   Evidence: PMID 7675781, 856801

22. Formation of 2-Methyl-3-Hydroxy-Valerate
   H+ + NADH + 2-Methyl-3-Oxo-Valerate ⇌ NAD+ + 2-Methyl-3-Hydroxy-Valerate  (cytosol)

23. branched chain keto acid dehydrogenase E1 (2-oxobutyrate), EC 1.2.4.4
   2-oxobutyrate + H+ + thiamin-PP → CO2 + 2-(1-hydroxypropyl)thiamine diphosphate  (mitochondria)
   Genes: BCKDHA and BCKDHB
   Evidence: PMID 2649080, 283398, 3718468, 9381974

24. lipoamide to thiamin-PP conversion, EC 1.2.4.4
   lipoamide + 2-(1-hydroxypropyl)thiamine diphosphate → thiamin-PP + S-propanoyldihydrolipoamide  (mitochondria)
   Genes: BCKDHA and BCKDHB and DBT
   Evidence: PMID 29752936

25. propanoyl-CoA:enzyme N6-(dihydrolipoyl)lysine S-propanoyltransferase, EC 1.2.4.4
   CoA + S-propanoyldihydrolipoamide → dihydrolipoamide + propanoyl-CoA  (mitochondria)
   Genes: DBT
   Evidence: PMID 3718468

Genes: ACSS3, ACSS2, ACSS1, ACADS, ACADSB, BCKDHA, BCKDHB, MLYCD, ALDH6A1, HIBCH, DHRS2, HTATIP2, MDH1B, RDH12, CBR4, CTBP1, BDH2, HSD11B1L, SDR9C7, SDR42E2, SDR42E1, WWOX, ADH5, AKR1B10, HSD17B11, AKR1C4, HSD17B8, AKR1B15, RDH14, ACAT1, DBT